Histidine metabolism in an organism or community that the file does not name
Subsystem of SRR9206082.asm1 (Gibbons-Lab/2021_microbiome_course_data), a genome-scale metabolic model of an organism or community that the file does not name. It holds 19 reactions and 16 genes.
The model file names no subsystems; reactions are grouped by the subsystem or pathway that their identifiers have in BiGG, VMH, KEGG or MetaCyc, so a group may be only a fragment of its pathway.

1. Allantoate amidinohydrolase  reversible (ALLTAHr), EC 3.5.3.4
   Allantoate + H2O <-> (-)-Ureidoglycolate + Urea  (cytosol)

2. N Formyl L glutamate amidohydrolase (NFORGLUAH2)
   N-Formyl-L-glutamate + H2O -> Formate + L-Glutamate + H+  (cytosol)

3. Histidinol-phosphate transaminase (HSTPT), EC 2.6.1.9
   L-Glutamate + 3-(Imidazol-4-yl)-2-oxopropyl phosphate -> 2-Oxoglutarate + L-Histidinol phosphate  (cytosol)
   Genes: k141_514_131 or k141_932_62 or (k141_514_131 and k141_839_11)

4. Histidinol-phosphatase (HISTP), EC 3.1.3.15
   H2O + L-Histidinol phosphate -> L-Histidinol + Phosphate  (cytosol)
   Genes: k141_910_42 or k141_932_61

5. Histidinol dehydrogenase, cytosol (HDH), EC 1.1.1.23
   H2O + L-Histidinol + 2 Nicotinamide adenine dinucleotide -> 3 H+ + L-Histidine + 2 Nicotinamide adenine dinucleotide - reduced  (cytosol)
   Genes: k141_932_63

6. Histidase r (HISDr), EC 4.3.1.3
   L-Histidine -> Ammonium + Urocanate  (cytosol)
   Genes: k141_1038_15

7. Urocanase (URCN), EC 4.2.1.49
   H2O + Urocanate -> 4-Imidazolone-5-propanoate  (cytosol)
   Genes: k141_1038_19

8. Imidazolonepropionase (IZPN), EC 3.5.2.7
   4-Imidazolone-5-propanoate + H2O -> N-Formimidoyl-L-glutamate  (cytosol)
   Genes: k141_1038_17

9. Formimidoyltransferase cyclodeaminase (GluForTx), EC 2.1.2.5, 4.3.1.4
   N-Formimidoyl-L-glutamate + 5,6,7,8-Tetrahydrofolate -> 5-Formiminotetrahydrofolate + L-Glutamate  (cytosol)
   Genes: k141_1038_18

10. Histidinol dehydrogenase (HISTD), EC 1.1.1.23
   H2O + L-Histidinol + 2 Nicotinamide adenine dinucleotide -> 3 H+ + L-Histidine + 2 Nicotinamide adenine dinucleotide - reduced  (cytosol)
   Genes: k141_932_63

11. Histidinol dehydrogenase step (Histidinal forming) (HISTDa)
   L-Histidinol + Nicotinamide adenine dinucleotide <-> H+ + L-histidinal + Nicotinamide adenine dinucleotide - reduced  (cytosol)
   Genes: k141_932_63

12. Histidinol dehydrogenase (histidine forming) (HISTDb)
   H2O + L-histidinal + Nicotinamide adenine dinucleotide -> 2 H+ + L-Histidine + Nicotinamide adenine dinucleotide - reduced  (cytosol)
   Genes: k141_932_63

13. Phosphoribosylpyrophosphate synthetase (PRPPS), EC 2.7.6.1
   ATP + Alpha-D-Ribose 5-phosphate <-> AMP + H+ + 5-Phospho-alpha-D-ribose 1-diphosphate  (cytosol)
   Genes: k141_997_60

14. ATP phosphoribosyltransferase (ATPPRT), EC 2.4.2.17
   ATP + 5-Phospho-alpha-D-ribose 1-diphosphate -> Diphosphate + 1-(5-Phosphoribosyl)-ATP  (cytosol)
   Genes: k141_932_64

15. Phosphoribosyl-ATP pyrophosphatase (PRATPP), EC 3.6.1.31
   H2O + 1-(5-Phosphoribosyl)-ATP -> H+ + Diphosphate + 1-(5-Phosphoribosyl)-AMP  (cytosol)
   Genes: k141_1295_111 or k141_514_134 or k141_932_63

16. Phosphoribosyl-AMP cyclohydrolase (PRAMPC), EC 3.5.4.19
   H2O + 1-(5-Phosphoribosyl)-AMP -> 1-(5-Phosphoribosyl)-5-[(5-phosphoribosylamino)methylideneamino]imidazole-4-carboxamide  (cytosol)
   Genes: k141_514_134 or k141_932_63

17. 1-(5-phosphoribosyl)-5-[(5-phosphoribosylamino)methylideneamino)imidazole-4-carboxamide isomerase (PRMICI), EC 5.3.1.16
   1-(5-Phosphoribosyl)-5-[(5-phosphoribosylamino)methylideneamino]imidazole-4-carboxamide <-> 5-[(5-phospho-1-deoxyribulos-1-ylamino)methylideneamino]-1-(5-phosphoribosyl)imidazole-4-carboxamide  (cytosol)
   Genes: k141_514_132

18. Imidazole-glycerol-3-phosphate synthase (IG3PS), EC 2.4.2.-, 4.1.3.-
   L-Glutamine + 5-[(5-phospho-1-deoxyribulos-1-ylamino)methylideneamino]-1-(5-phosphoribosyl)imidazole-4-carboxamide -> 5-Amino-1-(5-Phospho-D-ribosyl)imidazole-4-carboxamide + D-erythro-1-(Imidazol-4-yl)glycerol 3-phosphate + L-Glutamate + H+  (cytosol)
   Genes: k141_514_131 or k141_514_133 or (k141_514_131 and k141_514_133)

19. Imidazoleglycerol-phosphate dehydratase (IGPDH), EC 4.2.1.19
   D-erythro-1-(Imidazol-4-yl)glycerol 3-phosphate -> H2O + 3-(Imidazol-4-yl)-2-oxopropyl phosphate  (cytosol)
   Genes: k141_932_61

Genes: k141_932_64, k141_1038_18, k141_932_63, k141_1038_15, k141_910_42, k141_932_61, k141_514_131, k141_932_62, k141_839_11, k141_514_133, k141_1038_17, k141_514_134, k141_1295_111, k141_514_132, k141_997_60, k141_1038_19